One subsystem of AGORA2 Streptococcus mutans SA41, a genome-scale metabolic model of Streptococcus mutans SA41, version 2.01: 8 reactions and 9 genes.

reaction | equation | compartment | EC | gene rule | PMID
Alanine Racemase | L-alanine <-> D-alanine | cytosol | 5.1.1.1 | 857103.3.1067.peg | -
D-alanine--D-alanine ligase (EC 6.3.2.4) | 2 D-alanine + ATP -> ADP + D-Alanyl-D-alanine + H+ + phosphate | cytosol | 6.3.2.4 | - | -
N-Acetyl-L-Aspartate Amidohydrolase | N-acetyl-L-aspartate(2-) + H2O -> Acetate + L-aspartate | cytosol | 3.5.1.15 | SMU104_RS04240 | -
Argininosuccinate Synthase | L-aspartate + ATP + L-citrulline -> AMP + N(omega)-(L-Arginino)succinate + H+ + Diphosphate | cytosol | 6.3.4.5 | 857103.3.1365_23.peg | -
Argininosuccinate Lyase | N(omega)-(L-Arginino)succinate <-> L-arginine + Fumarate | cytosol | 4.3.2.1 | 857103.3.1364_26.peg or 857103.3.72_25.peg | -
Asparagine Synthase (Glutamine-Hydrolysing) | L-aspartate + ATP + L-glutamine + H2O -> AMP + L-asparagine + L-glutamate + H+ + Diphosphate | cytosol | 6.3.5.4 | - | -
L-Asparagine Amidohydrolase / Cyanoamino Acid Metabolism / Nitrogen Metabolism Ec:3.5.1.1 Ec:3.5.1.38 | L-asparagine + H2O -> L-aspartate + Ammonium | cytosol | 3.5.1.38 | 857103.3.1064_15.peg | -
Aspartate Transaminase | 2-Oxoglutarate + L-aspartate <-> L-glutamate + Oxaloacetate | cytosol | 2.6.1.1 | 857103.3.1249.peg or 857103.3.1261.peg or 857103.3.979.peg | -

Genes: 857103.3.1067.peg, 857103.3.1364_26.peg, 857103.3.72_25.peg, 857103.3.1365_23.peg, 857103.3.1249.peg, 857103.3.1261.peg, 857103.3.979.peg, SMU104_RS04240, 857103.3.1064_15.peg

Subsystem: Alanine and aspartate metabolism